Lactobacillus plantarum subsp. plantarum NC8 (Tjmoutinho/Lactobacillus): Fructose and mannose metabolism
Organism: Lactiplantibacillus plantarum subsp. plantarum NC8
9 reactions and 11 genes.
The model file names no subsystems; reactions are grouped by the subsystem or pathway that their identifiers have in BiGG, VMH, KEGG or MetaCyc, so a group may be only a fragment of its pathway.

reaction | equation | compartment | EC | gene rule | PMID
rxn03886_c: D-sorbitol-6-phosphate:NAD 2-oxidoreductase | NAD + Sorbitol 6-phosphate ⇌ NADH + H+ + D-fructose-6-phosphate | cytosol | 1.1.1.140 | 1036177_._3_._peg_._568 or 1036177_._3_._peg_._568 | -
rxn02262_c: ATP:6-deoxy-L-galactose 1-phosphotransferase | ATP + L-Fucose ⇌ ADP + H+ + L-Fucose 1-phosphate | cytosol | 2.7.1.52 | 1036177_._3_._peg_._2415 | -
rxn00627_c: ATP:D-fructose 1-phosphotransferase | ATP + D-Fructose ⇌ ADP + H+ + D-fructose-1-phosphate | cytosol | 2.7.1.3 | 1036177_._3_._peg_._1390 | -
rxn01492_c: ATP:D-fructose-1-phosphate 6-phosphotransferase | ATP + D-fructose-1-phosphate ⇌ ADP + H+ + D-fructose-1,6-bisphosphate | cytosol | 2.7.1.56 | 1036177_._3_._peg_._2415 or 1036177_._3_._peg_._420 | -
rxn01870_c: D-Fructose 1-phosphate D-glyceraldehyde-3-phosphate-lyase | D-fructose-1-phosphate ⇌ Glycerone-phosphate + D-Glyceraldehyde | cytosol | 4.1.2.13 | 1036177_._3_._peg_._891 | -
rxn01621_c: L-Rhamnulose-1-phosphate lactaldehyde-lyase | L-Rhamnulose 1-phosphate ⇌ Glycerone-phosphate + L-Lactaldehyde | cytosol | 4.1.2.19 | 1036177_._3_._peg_._510 or (1036177_._3_._peg_._2811 or 1036177_._3_._peg_._483) | -
rxn00780_c: ATP:D-glyceraldehyde 3-phosphotransferase | ATP + D-Glyceraldehyde ⇌ ADP + H+ + Glyceraldehyde3-phosphate | cytosol | 2.7.1.28 | 1036177_._3_._peg_._258 | -
rxn01761_c: L-Rhamnose ketol-isomerase | L-Rhamnose ⇌ L-Rhamnulose | cytosol | 5.3.1.14 | 1036177_._3_._peg_._511 or 1036177_._3_._peg_._511 | -
rxn02161_c: ATP:L-rhamnulose 1-phosphotransferase | ATP + L-Rhamnulose ⇌ ADP + H+ + L-Rhamnulose 1-phosphate | cytosol | 2.7.1.5 | 1036177_._3_._peg_._513 | -